Galactose metabolism in Mycoplasma gallisepticum VA94_7994-1-7P
Subsystem of Path2Models BMID000000142137, a genome-scale metabolic model of Mycoplasma gallisepticum VA94_7994-1-7P. It holds 4 reactions and 1 gene.
The model assigns no subsystems; reactions are grouped by the KEGG pathway of their KEGG reaction, so a group may be only a fragment of its pathway. Arrows are two-way because the pipeline did not curate directions.

- H(+) + D-tagatose 1,6-bisphosphate + ADP <=> ATP + D-tagatofuranose 6-phosphate(2-) in the intracellular. ATP:D-tagatose-6-phosphate 1-phosphotransferase (EC 2.7.1.11, 2.7.1.144, 2.7.1.145, 2.7.1.56), encoded by HFMG94VAA_3665.
- 2 H(+) + D-tagatose 1,6-bisphosphate + CDP <=> CTP(3-) + D-tagatofuranose 6-phosphate(2-) in the intracellular. CTP:D-Tagatose 6-phosphate 1-phosphotransferase (EC 2.7.1.11), encoded by HFMG94VAA_3665.
- 2 H(+) + D-tagatose 1,6-bisphosphate + UDP <=> UTP (3-) + D-tagatofuranose 6-phosphate(2-) in the intracellular. UTP:D-Tagatose 6-phosphate 1-phosphotransferase (EC 2.7.1.11), encoded by HFMG94VAA_3665.
- 2 H(+) + D-tagatose 1,6-bisphosphate + IDP <=> ITP(3-) + D-tagatofuranose 6-phosphate(2-) in the intracellular. ITP:D-Tagatose 6-phosphate 1-phosphotransferase (EC 2.7.1.11), encoded by HFMG94VAA_3665.